Glycerophospholipid metabolism in Enterobacter mori 800721 17 (part 2 of 2)
Subsystem of AGORA2 Enterobacter mori 800721 17, a genome-scale metabolic model of Enterobacter mori 800721 17, version 2.01. It holds 190 reactions and 29 genes.

100. anteisoheptadecanoyl-phosphatidate cytidylyltransferase, EC 2.7.7.41
   CTP + H+ + 1,2-dianteisoheptadecanoyl-sn-glycerol 3-phosphate (14-methyl-hexadecanoyl, anteiso-C17) -> CDP-1,2-dianteisoheptadecanoylglycerol (14-methyl-hexadecanoyl, anteiso-C17) + Diphosphate  (cytosol)
   Genes: CA284_RS11905

101. anteisoheptadecanoyl-CDPdiacylglycerolsn-glycerol-3-phosphate 3-phosphatidyltransferase, EC 2.7.8.5
   CDP-1,2-dianteisoheptadecanoylglycerol (14-methyl-hexadecanoyl, anteiso-C17) + Glycerol 3-phosphate -> CMP + H+ + Phosphatidylglycerophosphate (14-methyl-hexadecanoyl, anteiso-C17)  (cytosol)
   Genes: CA284_RS14820

102. anteisoheptadecanoyl-Phosphatidylglycerophosphate phosphohydrolase, EC 3.1.3.27
   H2O + Phosphatidylglycerophosphate (14-methyl-hexadecanoyl, anteiso-C17) -> Phosphatidylglycerol (14-methyl-hexadecanoyl, anteiso-C17) + phosphate  (cytosol)
   Genes: CA284_RS20095

103. anteisoheptadecanoyl-CDPdiacylglycerol-serine O-phosphatidyltransferase, EC 2.7.8.8
   CDP-1,2-dianteisoheptadecanoylglycerol (14-methyl-hexadecanoyl, anteiso-C17) + L-serine -> CMP + H+ + Phosphatidylserine (14-methyl-hexadecanoyl, anteiso-C17)  (cytosol)
   Genes: CA284_RS06220

104. anteisoheptadecanoyl-phosphatidylserine decarboxylase, EC 4.1.1.65
   H+ + Phosphatidylserine (14-methyl-hexadecanoyl, anteiso-C17) -> CO2 + Phosphatidylethanolamine (14-methyl-hexadecanoyl, anteiso-C17)  (cytosol)
   Genes: CA284_RS21525

105. isotetradecanoyl-glycerol-3-phosphate O-acyltransferase, EC 2.3.1.15
   Glycerol 3-phosphate + H+ + fa1coa,Iso-C14:0 CoA Isotetradecanoyl-CoA -> 1-isotetradecanoyl-sn-glycerol 3-phosphate (12-methyl-tridecanoyl, iso-C14) + CoA  (cytosol)
   Genes: CA284_RS07775 or (CA284_RS15425 and CA284_RS16995)

106. isotetradecanoyl-1-acylglycerol-3-phosphate O-acyltransferase, EC 2.3.1.51
   1-isotetradecanoyl-sn-glycerol 3-phosphate (12-methyl-tridecanoyl, iso-C14) + fa1coa,Iso-C14:0 CoA Isotetradecanoyl-CoA -> CoA + H+ + 1,2-diisotetradecanoyl-sn-glycerol 3-phosphate (12-methyl-tridecanoyl, iso-C14)  (cytosol)
   Genes: CA284_RS15210

107. isotetradecanoyl-phosphatidate cytidylyltransferase, EC 2.7.7.41
   CTP + H+ + 1,2-diisotetradecanoyl-sn-glycerol 3-phosphate (12-methyl-tridecanoyl, iso-C14) -> CDP-1,2-diisotetradecanoylglycerol (12-methyl-tridecanoyl, iso-C14) + Diphosphate  (cytosol)
   Genes: CA284_RS11905

108. isotetradecanoyl-CDPdiacylglycerolsn-glycerol-3-phosphate 3-phosphatidyltransferase, EC 2.7.8.5
   CDP-1,2-diisotetradecanoylglycerol (12-methyl-tridecanoyl, iso-C14) + Glycerol 3-phosphate -> CMP + H+ + Phosphatidylglycerophosphate (12-methyltridecanoyl, iso-C14)  (cytosol)
   Genes: CA284_RS14820

109. isotetradecanoyl-Phosphatidylglycerophosphate phosphohydrolase, EC 3.1.3.27
   H2O + Phosphatidylglycerophosphate (12-methyltridecanoyl, iso-C14) -> Phosphatidylglycerol (12-methyltridecanoyl, iso-C14) + phosphate  (cytosol)
   Genes: CA284_RS20095

110. isotetradecanoyl-CDPdiacylglycerol-serine O-phosphatidyltransferase, EC 2.7.8.8
   CDP-1,2-diisotetradecanoylglycerol (12-methyl-tridecanoyl, iso-C14) + L-serine -> CMP + H+ + Phosphatidylserine (12-methyl-tridecanoyl, iso-C14)  (cytosol)
   Genes: CA284_RS06220

111. isotetradecanoyl-phosphatidylserine decarboxylase, EC 4.1.1.65
   H+ + Phosphatidylserine (12-methyl-tridecanoyl, iso-C14) -> CO2 + Phosphatidylethanolamine (12-methyl-tridecanoyl, iso-C14)  (cytosol)
   Genes: CA284_RS21525

112. isopentadecanoyl-glycerol-3-phosphate O-acyltransferase, EC 2.3.1.15
   Glycerol 3-phosphate + H+ + fa3coa,Iso-C15:0 CoA Isopentadecanoyl-CoA -> 1-isopentadecanoyl-sn-glycerol 3-phosphate (13-methyl-tetradecanoyl, iso-C15) + CoA  (cytosol)
   Genes: CA284_RS07775 or (CA284_RS15425 and CA284_RS16995)

113. isopentadecanoyl-1-acylglycerol-3-phosphate O-acyltransferase, EC 2.3.1.51
   1-isopentadecanoyl-sn-glycerol 3-phosphate (13-methyl-tetradecanoyl, iso-C15) + fa3coa,Iso-C15:0 CoA Isopentadecanoyl-CoA -> CoA + H+ + 1,2-diisopentadecanoyl-sn-glycerol 3-phosphate (13-methyl-tetradecanoyl, iso-C15)  (cytosol)
   Genes: CA284_RS15210

114. isopentadecanoyl-phosphatidate cytidylyltransferase, EC 2.7.7.41
   CTP + H+ + 1,2-diisopentadecanoyl-sn-glycerol 3-phosphate (13-methyl-tetradecanoyl, iso-C15) -> CDP-1,2-diisopentadecanoylglycerol (13-methyl-tetradecanoyl, iso-C15) + Diphosphate  (cytosol)
   Genes: CA284_RS11905

115. isopentadecanoyl-CDPdiacylglycerolsn-glycerol-3-phosphate 3-phosphatidyltransferase, EC 2.7.8.5
   CDP-1,2-diisopentadecanoylglycerol (13-methyl-tetradecanoyl, iso-C15) + Glycerol 3-phosphate -> CMP + H+ + Phosphatidylglycerophosphate (13-methyltetradecanoyl, iso-C15)  (cytosol)
   Genes: CA284_RS14820

116. isopentadecanoyl-Phosphatidylglycerophosphate phosphohydrolase, EC 3.1.3.27
   H2O + Phosphatidylglycerophosphate (13-methyltetradecanoyl, iso-C15) -> Phosphatidylglycerol (13-methyltetradecanoyl, iso-C15) + phosphate  (cytosol)
   Genes: CA284_RS20095

117. isopentadecanoyl-CDPdiacylglycerol-serine O-phosphatidyltransferase, EC 2.7.8.8
   CDP-1,2-diisopentadecanoylglycerol (13-methyl-tetradecanoyl, iso-C15) + L-serine -> CMP + H+ + Phosphatidylserine (13-methyl-tetradecanoyl, iso-C15)  (cytosol)
   Genes: CA284_RS06220

118. isopentadecanoyl-phosphatidylserine decarboxylase, EC 4.1.1.65
   H+ + Phosphatidylserine (13-methyl-tetradecanoyl, iso-C15) -> CO2 + Phosphatidylethanolamine (13-methyl-tetradecanoyl, iso-C15)  (cytosol)
   Genes: CA284_RS21525

119. isohexadecanoyl-glycerol-3-phosphate O-acyltransferase, EC 2.3.1.15
   Glycerol 3-phosphate + H+ + fa6coa,Iso-C16:0 CoA Isohexadecanoyl-CoA -> 1-isohexadecanoyl-sn-glycerol 3-phosphate (14-methyl-pentadecanoyl, iso-C16) + CoA  (cytosol)
   Genes: CA284_RS07775 or (CA284_RS15425 and CA284_RS16995)

120. isohexadecanoyl-1-acylglycerol-3-phosphate O-acyltransferase, EC 2.3.1.51
   1-isohexadecanoyl-sn-glycerol 3-phosphate (14-methyl-pentadecanoyl, iso-C16) + fa6coa,Iso-C16:0 CoA Isohexadecanoyl-CoA -> CoA + H+ + 1,2-diisohexadecanoyl-sn-glycerol 3-phosphate (14-methyl-pentadecanoyl, iso-C16)  (cytosol)
   Genes: CA284_RS15210

121. isohexadecanoyl-phosphatidate cytidylyltransferase, EC 2.7.7.41
   CTP + H+ + 1,2-diisohexadecanoyl-sn-glycerol 3-phosphate (14-methyl-pentadecanoyl, iso-C16) -> CDP-1,2-diisohexadecanoylglycerol (14-methyl-pentadecanoyl, iso-C16) + Diphosphate  (cytosol)
   Genes: CA284_RS11905

122. isohexadecanoyl-CDPdiacylglycerolsn-glycerol-3-phosphate 3-phosphatidyltransferase, EC 2.7.8.5
   CDP-1,2-diisohexadecanoylglycerol (14-methyl-pentadecanoyl, iso-C16) + Glycerol 3-phosphate -> CMP + H+ + Phosphatidylglycerophosphate (14-methylpentadecanoyl, iso-C16)  (cytosol)
   Genes: CA284_RS14820

123. isohexadecanoyl-Phosphatidylglycerophosphate phosphohydrolase, EC 3.1.3.27
   H2O + Phosphatidylglycerophosphate (14-methylpentadecanoyl, iso-C16) -> Phosphatidylglycerol (14-methylpentadecanoyl, iso-C16) + phosphate  (cytosol)
   Genes: CA284_RS20095

124. isohexadecanoyl-CDPdiacylglycerol-serine O-phosphatidyltransferase, EC 2.7.8.8
   CDP-1,2-diisohexadecanoylglycerol (14-methyl-pentadecanoyl, iso-C16) + L-serine -> CMP + H+ + Phosphatidylserine (14-methyl-pentadecanoyl, iso-C16)  (cytosol)
   Genes: CA284_RS06220

125. isohexadecanoyl-phosphatidylserine decarboxylase, EC 4.1.1.65
   H+ + Phosphatidylserine (14-methyl-pentadecanoyl, iso-C16) -> CO2 + Phosphatidylethanolamine (14-methyl-pentadecanoyl, iso-C16)  (cytosol)
   Genes: CA284_RS21525

126. isoheptadecanoyl-glycerol-3-phosphate O-acyltransferase, EC 2.3.1.15
   Glycerol 3-phosphate + fa11coa, Iso-C17:0 CoA Isoheptadecanoyl-CoA -> 1-isoheptadecanoyl-sn-glycerol 3-phosphate (15-methyl-hexadecanoyl, iso-C17) + CoA  (cytosol)
   Genes: CA284_RS07775 or (CA284_RS15425 and CA284_RS16995)

127. isoheptadecanoyl-1-acylglycerol-3-phosphate O-acyltransferase, EC 2.3.1.51
   1-isoheptadecanoyl-sn-glycerol 3-phosphate (15-methyl-hexadecanoyl, iso-C17) + fa11coa, Iso-C17:0 CoA Isoheptadecanoyl-CoA -> CoA + 1,2-diisoheptadecanoyl-sn-glycerol 3-phosphate (15-methyl-hexadecanoyl, iso-C17)  (cytosol)
   Genes: CA284_RS15210

128. isoheptadecanoyl-phosphatidate cytidylyltransferase, EC 2.7.7.41
   CTP + H+ + 1,2-diisoheptadecanoyl-sn-glycerol 3-phosphate (15-methyl-hexadecanoyl, iso-C17) -> CDP-1,2-diisoheptadecanoylglycerol (15-methyl-hexadecanoyl, iso-C17) + Diphosphate  (cytosol)
   Genes: CA284_RS11905

129. isoheptadecanoyl-CDPdiacylglycerolsn-glycerol-3-phosphate 3-phosphatidyltransferase, EC 2.7.8.5
   CDP-1,2-diisoheptadecanoylglycerol (15-methyl-hexadecanoyl, iso-C17) + Glycerol 3-phosphate -> CMP + H+ + Phosphatidylglycerophosphate (15-methyl-hexadecanoyl, iso-C17)  (cytosol)
   Genes: CA284_RS14820

130. isoheptadecanoyl-Phosphatidylglycerophosphate phosphohydrolase, EC 3.1.3.27
   H2O + Phosphatidylglycerophosphate (15-methyl-hexadecanoyl, iso-C17) -> Phosphatidylglycerol (15-methyl-hexadecanoyl, iso-C17) + phosphate  (cytosol)
   Genes: CA284_RS20095

131. isoheptadecanoyl-CDPdiacylglycerol-serine O-phosphatidyltransferase, EC 2.7.8.8
   CDP-1,2-diisoheptadecanoylglycerol (15-methyl-hexadecanoyl, iso-C17) + L-serine -> CMP + H+ + Phosphatidylserine (15-methyl-hexadecanoyl, iso-C17)  (cytosol)
   Genes: CA284_RS06220

132. isoheptadecanoyl-phosphatidylserine decarboxylase, EC 4.1.1.65
   H+ + Phosphatidylserine (15-methyl-hexadecanoyl, iso-C17) -> CO2 + Phosphatidylethanolamine (15-methyl-hexadecanoyl, iso-C17)  (cytosol)
   Genes: CA284_RS21525

133. glycerol-3-phosphate dehydrogenase (NADP), EC 1.1.1.94
   Glycerol 3-phosphate + NADP+ -> Dihydroxyacetone phosphate + H+ + NADPH  (cytosol)
   Genes: CA284_RS04725

134. glycerol-3-phosphate dehydrogenase (ubiquinone-8), EC 1.1.99.5
   Glycerol 3-phosphate + Ubiquinone-8 -> Dihydroxyacetone phosphate + Ubiquinol-8  (cytosol)
   Genes: CA284_RS07240 or (CA284_RS01900 and CA284_RS01905)

135. glycerol-3-phosphate dehydrogenase (menaquinone-8), EC 1.1.99.5
   Glycerol 3-phosphate + Menaquinone 8 -> Dihydroxyacetone phosphate + Menaquinol 8  (cytosol)
   Genes: CA284_RS07240 or (CA284_RS01905 and CA284_RS01900)

136. glycerol-3-phosphate dehydrogenase (demethylmenaquinone-8), EC 1.1.99.5
   2-Demethylmenaquinone 8 + Glycerol 3-phosphate -> 2-Demethylmenaquinol 8 + Dihydroxyacetone phosphate  (cytosol)
   Genes: CA284_RS07240 or (CA284_RS01900 and CA284_RS01905)

137. glycerol 3 phosphate dehydrogenase FAD irreversible
   FAD + Glycerol 3-phosphate -> Dihydroxyacetone phosphate + FADH2  (cytosol)
   Genes: CA284_RS01900 or CA284_RS07240 or CA284_RS01905

138. Phosphatidylserine syntase (n-C14:0), EC 2.7.8.8
   CDP-1,2-ditetradecanoylglycerol + L-serine -> CMP + H+ + phosphatidylserine (ditetradecanoyl, n-C14:0)  (cytosol)
   Genes: CA284_RS06220

139. Phosphatidylserine decarboxylase (n-C14:0), EC 4.1.1.65
   H+ + phosphatidylserine (ditetradecanoyl, n-C14:0) -> CO2 + phosphatidylethanolamine (ditetradecanoyl, n-C14:0)  (cytosol)
   Genes: CA284_RS21525

140. diacylglycerol kinase (n-C12:0), EC 2.7.1.107
   1,2-Diacyl-sn-glycerol (didodecanoyl, n-C12:0) + ATP -> ADP + H+ + 1,2-didodecanoyl-sn-glycerol 3-phosphate  (cytosol)
   Genes: CA284_RS07780

141. diacylglycerol kinase (n-C14:0), EC 2.7.1.107
   1,2-Diacyl-sn-glycerol (ditetradecanoyl, n-C14:0) + ATP -> ADP + H+ + 1,2-ditetradecanoyl-sn-glycerol 3-phosphate  (cytosol)
   Genes: CA284_RS07780

142. diacylglycerol kinase (n-C14:1), EC 2.7.1.107
   1,2-Diacyl-sn-glycerol (ditetradec-7-enoyl, n-C14:1) + ATP -> ADP + H+ + 1,2-ditetradec-7-enoyl-sn-glycerol 3-phosphate  (cytosol)
   Genes: CA284_RS07780

143. diacylglycerol kinase (n-C16:0), EC 2.7.1.107
   1,2-Diacyl-sn-glycerol (dihexadecanoyl, n-C16:0) + ATP -> ADP + H+ + 1,2-dihexadecanoyl-sn-glycerol 3-phosphate  (cytosol)
   Genes: CA284_RS07780

144. diacylglycerol kinase (n-C16:1), EC 2.7.1.107
   1,2-Diacyl-sn-glycerol (dihexadec-9-enoyl, n-C16:1) + ATP -> ADP + H+ + 1,2-dihexadec-9-enoyl-sn-glycerol 3-phosphate  (cytosol)
   Genes: CA284_RS07780

145. diacylglycerol kinase (n-C18:0), EC 2.7.1.107
   1,2-Diacyl-sn-glycerol (dioctadecanoyl, n-C18:0) + ATP -> ADP + H+ + 1,2-dioctadecanoyl-sn-glycerol 3-phosphate  (cytosol)
   Genes: CA284_RS07780

146. diacylglycerol kinase (n-C18:1), EC 2.7.1.107
   1,2-Diacyl-sn-glycerol (dioctadec-11-enoyl, n-C18:1) + ATP -> ADP + H+ + 1,2-dioctadec-11-enoyl-sn-glycerol 3-phosphate  (cytosol)
   Genes: CA284_RS07780

147. Glycerophosphodiester Phosphodiesterase (Glycerophosphocholine), EC 3.1.4.2, 3.1.4.46
   sn-Glycero-3-phosphocholine + H2O -> Choline + Glycerol 3-phosphate + H+  (cytosol)
   Genes: CA284_RS07145 or CA284_RS01915

148. anteisoheptadecanoyl-Diacylglycerol kinase, EC 2.7.1.107
   1,2-Dianteisoheptadecanoyl-sn-glycerol + ATP -> ADP + H+ + 1,2-dianteisoheptadecanoyl-sn-glycerol 3-phosphate (14-methyl-hexadecanoyl, anteiso-C17)  (cytosol)
   Genes: CA284_RS07780

149. anteisopentadecanoyl-Diacylglycerol kinase, EC 2.7.1.107
   1,2-Dianteisopentadecanoyl-sn-glycerol + ATP -> ADP + H+ + 1,2-dianteisopentadecanoyl-sn-glycerol 3-phosphate (12-methyl-tetradecanoyl, anteiso-C15)  (cytosol)
   Genes: CA284_RS07780

150. isoheptadecanoyl-Diacylglycerol kinase, EC 2.7.1.107
   1,2-Diisoheptadecanoyl-sn-glycerol + ATP -> ADP + H+ + 1,2-diisoheptadecanoyl-sn-glycerol 3-phosphate (15-methyl-hexadecanoyl, iso-C17)  (cytosol)
   Genes: CA284_RS07780

151. isohexadecanoyl-Diacylglycerol kinase, EC 2.7.1.107
   1,2-Diisohexadecanoyl-sn-glycerol + ATP -> ADP + H+ + 1,2-diisohexadecanoyl-sn-glycerol 3-phosphate (14-methyl-pentadecanoyl, iso-C16)  (cytosol)
   Genes: CA284_RS07780

152. isopentadecanoyl-Diacylglycerol kinase, EC 2.7.1.107
   1,2-Diisopentadecanoyl-sn-glycerol + ATP -> ADP + H+ + 1,2-diisopentadecanoyl-sn-glycerol 3-phosphate (13-methyl-tetradecanoyl, iso-C15)  (cytosol)
   Genes: CA284_RS07780

153. isotetradecanoyl-Diacylglycerol kinase, EC 2.7.1.107
   1,2-Diisotetradecanoyl-sn-glycerol + ATP -> ADP + H+ + 1,2-diisotetradecanoyl-sn-glycerol 3-phosphate (12-methyl-tridecanoyl, iso-C14)  (cytosol)
   Genes: CA284_RS07780

154. Lysophospholipase L1 (2-acylglycerophosphoethanolamine, n-C12:0), EC 3.1.1.5
   1-Acyl-sn-glycero-3-phosphoethanolamine (n-C12:0) + H2O -> laurate + sn-Glycero-3-phosphoethanolamine + H+  (cytosol)
   Genes: CA284_RS04500

155. Glycerophosphodiester phosphodiesterase (Glycerophosphoethanolamine), EC 3.1.4.46
   sn-Glycero-3-phosphoethanolamine + H2O -> Ethanolamine + Glycerol 3-phosphate + H+  (cytosol)
   Genes: CA284_RS07145 or CA284_RS01915

156. Lysophospholipase L1 (2-acylglycerophosphoethanolamine, n-C14:0), EC 3.1.1.5
   1-Acyl-sn-glycero-3-phosphoethanolamine (n-C14:0) + H2O -> sn-Glycero-3-phosphoethanolamine + H+ + tetradecanoate (n-C14:0)  (cytosol)
   Genes: CA284_RS04500

157. Lysophospholipase L1 (2-acylglycerophosphoethanolamine, n-C14:1), EC 3.1.1.5
   1-Acyl-sn-glycero-3-phosphoethanolamine (n-C14:1) + H2O -> sn-Glycero-3-phosphoethanolamine + H+ + tetradecenoate (n-C14:1)  (cytosol)
   Genes: CA284_RS04500

158. Lysophospholipase L1 (2-acylglycerophosphoethanolamine, n-C16:0), EC 3.1.1.5
   1-Acyl-sn-glycero-3-phosphoethanolamine (n-C16:0) + H2O -> sn-Glycero-3-phosphoethanolamine + H+ + Hexadecanoate (n-C16:0)  (cytosol)
   Genes: CA284_RS04500

159. Lysophospholipase L1 (2-acylglycerophosphoethanolamine, n-C16:1), EC 3.1.1.5
   1-Acyl-sn-glycero-3-phosphoethanolamine (n-C16:1) + H2O -> sn-Glycero-3-phosphoethanolamine + H+ + Hexadecenoate (n-C16:1)  (cytosol)
   Genes: CA284_RS04500

160. Lysophospholipase L1 (2-acylglycerophosphoethanolamine, n-C18:0), EC 3.1.1.5
   1-Acyl-sn-glycero-3-phosphoethanolamine (n-C18:0) + H2O -> sn-Glycero-3-phosphoethanolamine + H+ + octadecanoate (n-C18:0)  (cytosol)
   Genes: CA284_RS04500

161. Lysophospholipase L1 (2-acylglycerophosphoethanolamine, n-C18:1), EC 3.1.1.5
   1-Acyl-sn-glycero-3-phosphoethanolamine (n-C18:1) + H2O -> sn-Glycero-3-phosphoethanolamine + H+ + octadecenoate (n-C18:1)  (cytosol)
   Genes: CA284_RS04500

162. Lysophospholipase L1 (2-acylglycerophosphoglycerol, n-C12:0), EC 3.1.1.5
   1-Acyl-sn-glycero-3-phosphoglycerol (n-C12:0) + H2O -> laurate + Glycerophosphoglycerol + H+  (cytosol)
   Genes: CA284_RS04500

163. Glycerophosphodiester phosphodiesterase (Glycerophosphoglycerol), EC 3.1.4.46
   Glycerophosphoglycerol + H2O -> Glycerol 3-phosphate + Glycerol + H+  (cytosol)
   Genes: CA284_RS07145 or CA284_RS01915

164. Lysophospholipase L1 (2-acylglycerophosphoglycerol, n-C14:0), EC 3.1.1.5
   1-Acyl-sn-glycero-3-phosphoglycerol (n-C14:0) + H2O -> Glycerophosphoglycerol + H+ + tetradecanoate (n-C14:0)  (cytosol)
   Genes: CA284_RS04500

165. Lysophospholipase L1 (2-acylglycerophosphoglycerol, n-C14:1), EC 3.1.1.5
   1-Acyl-sn-glycero-3-phosphoglycerol (n-C14:1) + H2O -> Glycerophosphoglycerol + H+ + tetradecenoate (n-C14:1)  (cytosol)
   Genes: CA284_RS04500

166. Lysophospholipase L1 (2-acylglycerophosphoglycerol, n-C16:0), EC 3.1.1.5
   1-Acyl-sn-glycero-3-phosphoglycerol (n-C16:0) + H2O -> Glycerophosphoglycerol + H+ + Hexadecanoate (n-C16:0)  (cytosol)
   Genes: CA284_RS04500

167. Lysophospholipase L1 (2-acylglycerophosphoglycerol, n-C16:1), EC 3.1.1.5
   1-Acyl-sn-glycero-3-phosphoglycerol (n-C16:1) + H2O -> Glycerophosphoglycerol + H+ + Hexadecenoate (n-C16:1)  (cytosol)
   Genes: CA284_RS04500

168. Lysophospholipase L1 (2-acylglycerophosphoglycerol, n-C18:0), EC 3.1.1.5
   1-Acyl-sn-glycero-3-phosphoglycerol (n-C18:0) + H2O -> Glycerophosphoglycerol + H+ + octadecanoate (n-C18:0)  (cytosol)
   Genes: CA284_RS04500

169. Lysophospholipase L1 (2-acylglycerophosphoglycerol, n-C18:1), EC 3.1.1.5
   1-Acyl-sn-glycero-3-phosphoglycerol (n-C18:1) + H2O -> Glycerophosphoglycerol + H+ + octadecenoate (n-C18:1)  (cytosol)
   Genes: CA284_RS04500

170. Lysophospholipase L2 (2-acylglycerophosphotidate, n-C12:0), EC 3.1.1.5
   2-dodecanoyl-sn-glycerol 3-phosphate + H2O -> laurate + Glycerol 3-phosphate + 2 H+  (cytosol)
   Genes: CA284_RS04500

171. Lysophospholipase L2 (2-acylglycerophosphotidate, n-C14:0), EC 3.1.1.5
   2-tetradecanoyl-sn-glycerol 3-phosphate + H2O -> Glycerol 3-phosphate + 2 H+ + tetradecanoate (n-C14:0)  (cytosol)
   Genes: CA284_RS04500

172. Lysophospholipase L2 (2-acylglycerophosphotidate, n-C14:1), EC 3.1.1.5
   2-tetradec-7-enoyl-sn-glycerol 3-phosphate + H2O -> Glycerol 3-phosphate + 2 H+ + tetradecenoate (n-C14:1)  (cytosol)
   Genes: CA284_RS04500

173. Lysophospholipase L2 (2-acylglycerophosphotidate, n-C16:0), EC 3.1.1.5
   2-hexadecanoyl-sn-glycerol 3-phosphate + H2O -> Glycerol 3-phosphate + 2 H+ + Hexadecanoate (n-C16:0)  (cytosol)
   Genes: CA284_RS04500

174. Lysophospholipase L2 (2-acylglycerophosphotidate, n-C16:1), EC 3.1.1.5
   2-hexadec-9-enoyl-sn-glycerol 3-phosphate + H2O -> Glycerol 3-phosphate + 2 H+ + Hexadecenoate (n-C16:1)  (cytosol)
   Genes: CA284_RS04500

175. Lysophospholipase L2 (2-acylglycerophosphotidate, n-C18:0), EC 3.1.1.5
   2-octadecanoyl-sn-glycerol 3-phosphate + H2O -> Glycerol 3-phosphate + 2 H+ + octadecanoate (n-C18:0)  (cytosol)
   Genes: CA284_RS04500

176. Lysophospholipase L2 (2-acylglycerophosphotidate, n-C18:1), EC 3.1.1.5
   2-octadec-11-enoyl-sn-glycerol 3-phosphate + H2O -> Glycerol 3-phosphate + 2 H+ + octadecenoate (n-C18:1)  (cytosol)
   Genes: CA284_RS04500

177. Lysophospholipase L2 (2-acylglycerophosphoethanolamine, n-C12:0), EC 3.1.1.5
   2-Acyl-sn-glycero-3-phosphoethanolamine (n-C12:0) + H2O -> laurate + sn-Glycero-3-phosphoethanolamine + H+  (cytosol)
   Genes: CA284_RS04500

178. Lysophospholipase L2 (2-acylglycerophosphoethanolamine, n-C14:0), EC 3.1.1.5
   2-Acyl-sn-glycero-3-phosphoethanolamine (n-C14:0) + H2O -> sn-Glycero-3-phosphoethanolamine + H+ + tetradecanoate (n-C14:0)  (cytosol)
   Genes: CA284_RS04500

179. Lysophospholipase L2 (2-acylglycerophosphoethanolamine, n-C14:1), EC 3.1.1.5
   2-Acyl-sn-glycero-3-phosphoethanolamine (n-C14:1) + H2O -> sn-Glycero-3-phosphoethanolamine + H+ + tetradecenoate (n-C14:1)  (cytosol)
   Genes: CA284_RS04500

180. Lysophospholipase L2 (2-acylglycerophosphoethanolamine, n-C16:0), EC 3.1.1.5
   2-Acyl-sn-glycero-3-phosphoethanolamine (n-C16:0) + H2O -> sn-Glycero-3-phosphoethanolamine + H+ + Hexadecanoate (n-C16:0)  (cytosol)
   Genes: CA284_RS04500

181. Lysophospholipase L2 (2-acylglycerophosphoethanolamine, n-C16:1), EC 3.1.1.5
   2-Acyl-sn-glycero-3-phosphoethanolamine (n-C16:1) + H2O -> sn-Glycero-3-phosphoethanolamine + H+ + Hexadecenoate (n-C16:1)  (cytosol)
   Genes: CA284_RS04500

182. Lysophospholipase L2 (2-acylglycerophosphoethanolamine, n-C18:0), EC 3.1.1.5
   2-Acyl-sn-glycero-3-phosphoethanolamine (n-C18:0) + H2O -> sn-Glycero-3-phosphoethanolamine + H+ + octadecanoate (n-C18:0)  (cytosol)
   Genes: CA284_RS04500

183. Lysophospholipase L2 (2-acylglycerophosphoethanolamine, n-C18:1), EC 3.1.1.5
   2-Acyl-sn-glycero-3-phosphoethanolamine (n-C18:1) + H2O -> sn-Glycero-3-phosphoethanolamine + H+ + octadecenoate (n-C18:1)  (cytosol)
   Genes: CA284_RS04500

184. Lysophospholipase L2 (2-acylglycerophosphoglycerol, n-C12:0), EC 3.1.1.5
   2-Acyl-sn-glycero-3-phosphoglycerol (n-C12:0) + H2O -> laurate + Glycerophosphoglycerol + H+  (cytosol)
   Genes: CA284_RS04500

185. Lysophospholipase L2 (2-acylglycerophosphoglycerol, n-C14:0), EC 3.1.1.5
   2-Acyl-sn-glycero-3-phosphoglycerol (n-C14:0) + H2O -> Glycerophosphoglycerol + H+ + tetradecanoate (n-C14:0)  (cytosol)
   Genes: CA284_RS04500

186. Lysophospholipase L2 (2-acylglycerophosphoglycerol, n-C14:1), EC 3.1.1.5
   2-Acyl-sn-glycero-3-phosphoglycerol (n-C14:1) + H2O -> Glycerophosphoglycerol + H+ + tetradecenoate (n-C14:1)  (cytosol)
   Genes: CA284_RS04500

187. Lysophospholipase L2 (2-acylglycerophosphoglycerol, n-C16:0), EC 3.1.1.5
   2-Acyl-sn-glycero-3-phosphoglycerol (n-C16:0) + H2O -> Glycerophosphoglycerol + H+ + Hexadecanoate (n-C16:0)  (cytosol)
   Genes: CA284_RS04500

188. Lysophospholipase L2 (2-acylglycerophosphoglycerol, n-C16:1), EC 3.1.1.5
   2-Acyl-sn-glycero-3-phosphoglycerol (n-C16:1) + H2O -> Glycerophosphoglycerol + H+ + Hexadecenoate (n-C16:1)  (cytosol)
   Genes: CA284_RS04500

189. Lysophospholipase L2 (2-acylglycerophosphoglycerol, n-C18:0), EC 3.1.1.5
   2-Acyl-sn-glycero-3-phosphoglycerol (n-C18:0) + H2O -> Glycerophosphoglycerol + H+ + octadecanoate (n-C18:0)  (cytosol)
   Genes: CA284_RS04500

190. Lysophospholipase L2 (2-acylglycerophosphoglycerol, n-C18:1), EC 3.1.1.5
   2-Acyl-sn-glycero-3-phosphoglycerol (n-C18:1) + H2O -> Glycerophosphoglycerol + H+ + octadecenoate (n-C18:1)  (cytosol)
   Genes: CA284_RS04500